# 2-Oxocarboxylic acid metabolism - Janthinobacterium rivuli
KEGG pathway jri01210
Organism: Janthinobacterium rivuli (Prokaryotes > Bacteria > Betaproteobacteria > Janthinobacterium)
The steps and any description are KEGG's general ones. This genome's genes are matched to them by orthology.
Class: Pathway map

[Valine/isoleucine biosynthesis, pyruvate => valine / 2-oxobutanoate => isoleucine (module M00019, complete in this genome)]
(1) Pyruvate => (S)-2-Acetolactate. (S)-2-Acetolactate + CO2 <=> 2 Pyruvate (R00226, EC 2.2.1.6). Catalysed by acetolactate synthase I/II/III large subunit: ilvB (P9875_04260), P9875_05675, P9875_21505; acetolactate synthase I/III small subunit: ilvN (P9875_21500).
(2) (S)-2-Acetolactate <=> 3-Hydroxy-3-methyl-2-oxobutanoic acid (R05071, EC 1.1.1.86). Catalysed by ketol-acid reductoisomerase: ilvC (P9875_21495).
(3) 3-Hydroxy-3-methyl-2-oxobutanoic acid => (R)-2,3-Dihydroxy-3-methylbutanoate. (R)-2,3-Dihydroxy-3-methylbutanoate + NADP+ <=> 3-Hydroxy-3-methyl-2-oxobutanoic acid + NADPH + H+ (R04440, EC 1.1.1.86). Catalysed by ketol-acid reductoisomerase: ilvC.
* Alternative to steps 2-3: (S)-2-Acetolactate => (R)-2,3-Dihydroxy-3-methylbutanoate. (R)-2,3-Dihydroxy-3-methylbutanoate + NADP+ <=> (S)-2-Acetolactate + NADPH + H+ (R04439, EC 1.1.1.86). Catalysed by ketol-acid reductoisomerase: ilvC.
(4) (R)-2,3-Dihydroxy-3-methylbutanoate => 3-Methyl-2-oxobutanoic acid. (R)-2,3-Dihydroxy-3-methylbutanoate <=> 3-Methyl-2-oxobutanoic acid + H2O (R04441, EC 4.2.1.9). Catalysed by dihydroxy-acid dehydratase: ilvD (P9875_24610).
(5) 3-Methyl-2-oxobutanoic acid <=> L-Valine. L-Valine + 2-Oxoglutarate <=> 3-Methyl-2-oxobutanoic acid + L-Glutamate (R01214, EC 2.6.1.42). Catalysed by branched-chain amino acid aminotransferase: P9875_12955.
(6) New starting compound: 2-Oxobutanoate => (S)-2-Aceto-2-hydroxybutanoate. Pyruvate + 2-Oxobutanoate <=> (S)-2-Aceto-2-hydroxybutanoate + CO2 (R08648, EC 2.2.1.6). Catalysed by acetolactate synthase I/II/III large subunit: ilvB, P9875_05675, P9875_21505; acetolactate synthase I/III small subunit: ilvN.
(7) (S)-2-Aceto-2-hydroxybutanoate <=> (R)-3-Hydroxy-3-methyl-2-oxopentanoate (R05069, EC 1.1.1.86). Catalysed by ketol-acid reductoisomerase: ilvC.
(8) (R)-3-Hydroxy-3-methyl-2-oxopentanoate => (R)-2,3-Dihydroxy-3-methylpentanoate. (R)-2,3-Dihydroxy-3-methylpentanoate + NADP+ <=> (R)-3-Hydroxy-3-methyl-2-oxopentanoate + NADPH + H+ (R05068, EC 1.1.1.86). Catalysed by ketol-acid reductoisomerase: ilvC.
(9) (R)-2,3-Dihydroxy-3-methylpentanoate => (S)-3-Methyl-2-oxopentanoic acid. (R)-2,3-Dihydroxy-3-methylpentanoate <=> (S)-3-Methyl-2-oxopentanoic acid + H2O (R05070, EC 4.2.1.9). Catalysed by dihydroxy-acid dehydratase: ilvD.
(10) (S)-3-Methyl-2-oxopentanoic acid <=> L-Isoleucine. L-Isoleucine + 2-Oxoglutarate <=> (S)-3-Methyl-2-oxopentanoic acid + L-Glutamate (R02199, EC 2.6.1.42). Catalysed by branched-chain amino acid aminotransferase: P9875_12955.

[Citrate cycle, first carbon oxidation, oxaloacetate => 2-oxoglutarate (module M00010, complete in this genome)]
(1) Oxaloacetate + Acetyl-CoA => Citrate. Citrate + CoA <=> Acetyl-CoA + H2O + Oxaloacetate (R00351, EC 2.3.3.1, 2.3.3.5). Catalysed by citrate synthase: P9875_15940, gltA (P9875_22115); 2-methylcitrate synthase: prpC (P9875_19175).
(2) Citrate => Isocitrate. Citrate <=> cis-Aconitate + H2O (R01325, EC 4.2.1.3). Catalysed by aconitate hydratase: acnA (P9875_22165). Then: Isocitrate <=> cis-Aconitate + H2O (R01900, EC 4.2.1.3). Catalysed by aconitate hydratase: acnA. Alternatively: Citrate <=> Isocitrate (R01324, EC 4.2.1.3). Catalysed by aconitate hydratase: acnA.
(3) Isocitrate => 2-Oxoglutarate. Isocitrate + NADP+ <=> Oxalosuccinate + NADPH + H+ (R01899, EC 1.1.1.42). Catalysed by isocitrate dehydrogenase: icd (P9875_08750), P9875_17615. Then: Oxalosuccinate <=> 2-Oxoglutarate + CO2 (R00268, EC 1.1.1.42). Catalysed by isocitrate dehydrogenase: icd, P9875_17615. Alternatively: Isocitrate + NADP+ <=> 2-Oxoglutarate + CO2 + NADPH + H+ (R00267, EC 1.1.1.42). Catalysed by isocitrate dehydrogenase: icd, P9875_17615.

[Leucine biosynthesis, 2-oxoisovalerate => 2-oxoisocaproate (module M00432, complete in this genome)]
(1) 3-Methyl-2-oxobutanoic acid + Acetyl-CoA => alpha-Isopropylmalate. alpha-Isopropylmalate + CoA <=> Acetyl-CoA + 3-Methyl-2-oxobutanoic acid + H2O (R01213, EC 2.3.3.13). Catalysed by 2-isopropylmalate synthase: leuA (P9875_12775), P9875_21465.
(2) alpha-Isopropylmalate => (2R,3S)-3-Isopropylmalate. alpha-Isopropylmalate <=> 2-Isopropylmaleate + H2O (R03968, EC 4.2.1.33). Catalysed by 3-isopropylmalate/(R)-2-methylmalate dehydratase large subunit: leuC (P9875_22835); 3-isopropylmalate/(R)-2-methylmalate dehydratase small subunit: leuD (P9875_22825). Then: (2R,3S)-3-Isopropylmalate <=> 2-Isopropylmaleate + H2O (R04001, EC 4.2.1.33). Catalysed by 3-isopropylmalate/(R)-2-methylmalate dehydratase large subunit: leuC; 3-isopropylmalate/(R)-2-methylmalate dehydratase small subunit: leuD.
(3) (2R,3S)-3-Isopropylmalate => 4-Methyl-2-oxopentanoate. (2R,3S)-3-Isopropylmalate + NAD+ <=> (2S)-2-Isopropyl-3-oxosuccinate + NADH + H+ (R04426, EC 1.1.1.85). Catalysed by 3-isopropylmalate dehydrogenase: leuB (P9875_22820). Then: 4-Methyl-2-oxopentanoate + CO2 <=> (2S)-2-Isopropyl-3-oxosuccinate (R01652). Non-enzymatic.

[Ornithine biosynthesis, glutamate => ornithine (module M00028, partly present)]
(1) L-Glutamate => N-Acetyl-L-glutamate. Acetyl-CoA + L-Glutamate <=> CoA + N-Acetyl-L-glutamate (R00259, EC 2.3.1.1). Catalysed by glutamate N-acetyltransferase / amino-acid N-acetyltransferase: argJ (P9875_05835); amino-acid N-acetyltransferase: argA (P9875_23390).
(2) N-Acetyl-L-glutamate => N-Acetyl-L-glutamate 5-phosphate. ATP + N-Acetyl-L-glutamate <=> ADP + N-Acetyl-L-glutamate 5-phosphate (R02649, EC 2.7.2.8). Catalysed by acetylglutamate kinase: argB (P9875_01835).
(3) N-Acetyl-L-glutamate 5-phosphate => N-Acetyl-L-glutamate 5-semialdehyde. N-Acetyl-L-glutamate 5-semialdehyde + Orthophosphate + NADP+ <=> N-Acetyl-L-glutamate 5-phosphate + NADPH + H+ (R03443, EC 1.2.1.38). Catalysed by N-acetyl-gamma-glutamyl-phosphate reductase: argC (P9875_04995).
(4) N-Acetyl-L-glutamate 5-semialdehyde => N-Acetylornithine. Reaction R02283. No gene is listed for this step.
(5) N-Acetylornithine => L-Ornithine. N-Acetylornithine + L-Glutamate <=> L-Ornithine + N-Acetyl-L-glutamate (R02282, EC 2.3.1.35). Catalysed by glutamate N-acetyltransferase / amino-acid N-acetyltransferase: argJ.

[Isoleucine biosynthesis, pyruvate => 2-oxobutanoate (module M00535, partly present)]
(1) Pyruvate => (R)-2-Methylmalate. Reaction R07399. No gene is listed for this step.
(2) (R)-2-Methylmalate => 2-Methylmaleate. (R)-2-Methylmalate <=> 2-Methylmaleate + H2O (R03896, EC 4.2.1.35). Catalysed by 3-isopropylmalate/(R)-2-methylmalate dehydratase large subunit: leuC; 3-isopropylmalate/(R)-2-methylmalate dehydratase small subunit: leuD.
(3) 2-Methylmaleate => D-erythro-3-Methylmalate. 2-Methylmaleate + H2O <=> D-erythro-3-Methylmalate (R03898, EC 4.2.1.35). Catalysed by 3-isopropylmalate/(R)-2-methylmalate dehydratase large subunit: leuC; 3-isopropylmalate/(R)-2-methylmalate dehydratase small subunit: leuD.
(4) D-erythro-3-Methylmalate => 2-Oxobutanoate. 2-Oxobutanoate + CO2 + NADH + H+ <=> D-erythro-3-Methylmalate + NAD+ (R00994, EC 1.1.1.85). Catalysed by 3-isopropylmalate dehydrogenase: leuB.

[Further reactions]
* L-Aspartate => 4-Phospho-L-aspartate. ATP + L-Aspartate <=> ADP + 4-Phospho-L-aspartate (R00480, EC 2.7.2.4). Catalysed by aspartate kinase: P9875_11725.
* 4-Phospho-L-aspartate => L-Aspartate 4-semialdehyde. L-Aspartate 4-semialdehyde + Orthophosphate + NADP+ <=> 4-Phospho-L-aspartate + NADPH + H+ (R02291, EC 1.2.1.11). Catalysed by aspartate-semialdehyde dehydrogenase: asd (P9875_22815).
* 2-Oxoglutarate <=> L-Glutamate. L-Alanine + 2-Oxoglutarate <=> Pyruvate + L-Glutamate (R00258, EC 2.6.1.2). Catalysed by alanine-synthesizing transaminase: P9875_22575.
* 2-Oxoglutarate => Succinyl-CoA. 2-Oxoglutarate + CoA + NAD+ <=> Succinyl-CoA + CO2 + NADH + H+ (R08549, EC 1.2.1.105). Catalysed by 2-oxoglutarate dehydrogenase E1 component: P9875_22095; dihydrolipoyl dehydrogenase: P9875_00485, lpdA (P9875_22080), lpdA (P9875_24555); 2-oxoglutarate dehydrogenase E2 component (dihydrolipoamide succinyltransferase): odhB (P9875_22090).
* 2-Oxoadipate => Glutaryl-CoA. 2-Oxoadipate + CoA + NAD+ <=> Glutaryl-CoA + CO2 + NADH + H+ (R01933, EC 1.2.1.-). Catalysed by dihydrolipoyl dehydrogenase: P9875_00485, lpdA; 2-oxoglutarate dehydrogenase E2 component (dihydrolipoamide succinyltransferase): odhB.
* 2-Oxoadipate <=> L-2-Aminoadipate. L-2-Aminoadipate + 2-Oxoglutarate <=> 2-Oxoadipate + L-Glutamate (R01939, EC 2.6.1.39). Catalysed by 2-aminoadipate transaminase: P9875_10970.
* Pyruvate => Acetyl-CoA. Pyruvate + CoA + NAD+ <=> Acetyl-CoA + CO2 + NADH + H+ (R00209, EC 1.2.1.104). Catalysed by pyruvate dehydrogenase E1 component: aceE (P9875_18785), aceE (P9875_24565); dihydrolipoyl dehydrogenase: P9875_00485, lpdA; pyruvate dehydrogenase E2 component (dihydrolipoyllysine-residue acetyltransferase): aceF (P9875_24560).
* 3-Methyl-2-oxobutanoic acid => 2-Methylpropanoyl-CoA. 3-Methyl-2-oxobutanoic acid + CoA + NAD+ <=> 2-Methylpropanoyl-CoA + CO2 + NADH + H+ (R01210, EC 1.2.1.25). Catalysed by dihydrolipoyl dehydrogenase: P9875_00485, lpdA.
* 2-Oxobutanoate <=> (S)-2-Aminobutanoate. (S)-2-Aminobutanoate + 2-Oxoglutarate <=> 2-Oxobutanoate + L-Glutamate (R10991, EC 2.6.1.42). Catalysed by branched-chain amino acid aminotransferase: P9875_12955.
* (S)-3-Methyl-2-oxopentanoic acid => (S)-2-Methylbutanoyl-CoA. (S)-3-Methyl-2-oxopentanoic acid + CoA + NAD+ <=> (S)-2-Methylbutanoyl-CoA + CO2 + NADH + H+ (R03171, EC 1.2.1.25). Catalysed by dihydrolipoyl dehydrogenase: P9875_00485, lpdA.
* alpha-Isopropylmalate => (2R,3S)-3-Isopropylmalate. (2R,3S)-3-Isopropylmalate <=> alpha-Isopropylmalate (R10170, EC 4.2.1.33). Catalysed by 3-isopropylmalate/(R)-2-methylmalate dehydratase large subunit: leuC; 3-isopropylmalate/(R)-2-methylmalate dehydratase small subunit: leuD.
* (2R,3S)-3-Isopropylmalate => 4-Methyl-2-oxopentanoate. (2R,3S)-3-Isopropylmalate + NAD+ <=> 4-Methyl-2-oxopentanoate + CO2 + NADH + H+ (R10052, EC 1.1.1.85). Catalysed by 3-isopropylmalate dehydrogenase: leuB.
* 4-Methyl-2-oxopentanoate <=> L-Leucine. L-Leucine + 2-Oxoglutarate <=> 4-Methyl-2-oxopentanoate + L-Glutamate (R01090, EC 2.6.1.42). Catalysed by branched-chain amino acid aminotransferase: P9875_12955.
* 4-Methyl-2-oxopentanoate => 3-Methylbutanoyl-CoA. 4-Methyl-2-oxopentanoate + CoA + NAD+ <=> 3-Methylbutanoyl-CoA + CO2 + NADH + H+ (R01651, EC 1.2.1.25). Catalysed by dihydrolipoyl dehydrogenase: P9875_00485, lpdA.
* L-Alanine <=> Pyruvate. L-Alanine + Glyoxylate <=> Pyruvate + Glycine (R00369, EC 2.6.1.-). Catalysed by 2-aminoadipate transaminase: P9875_10970.
* 2-(2'-Methylthio)ethylmalic acid <=> 3-(2'-Methylthio)ethylmalic acid (R08620, EC 4.2.1.170). Catalysed by 3-isopropylmalate/(R)-2-methylmalate dehydratase large subunit: leuC.
* Links 2-Oxo-5-methylthiopentanoic acid and Homomethionine. 2-Oxo-5-methylthiopentanoic acid + L-Amino acid <=> Homomethionine + 2-Oxo acid (R08622, EC 2.6.1.-). Catalysed by branched-chain amino acid aminotransferase: P9875_12955.
* 2-(3'-Methylthio)propylmalic acid <=> 3-(3'-Methylthio)propylmalic acid (R08624, EC 4.2.1.170). Catalysed by 3-isopropylmalate/(R)-2-methylmalate dehydratase large subunit: leuC.
* Links 2-Oxo-6-methylthiohexanoic acid and Dihomomethionine. 2-Oxo-6-methylthiohexanoic acid + L-Amino acid <=> Dihomomethionine + 2-Oxo acid (R08626, EC 2.6.1.-). Catalysed by branched-chain amino acid aminotransferase: P9875_12955.
* 2-(4'-Methylthio)butylmalic acid <=> 3-(4'-Methylthio)butylmalic acid (R08628, EC 4.2.1.170). Catalysed by 3-isopropylmalate/(R)-2-methylmalate dehydratase large subunit: leuC.
* 2-(5'-Methylthio)pentylmalic acid <=> 3-(5'-Methylthio)pentylmalic acid (R08634, EC 4.2.1.170). Catalysed by 3-isopropylmalate/(R)-2-methylmalate dehydratase large subunit: leuC.
* 2-(6'-Methylthio)hexylmalic acid <=> 3-(6'-Methylthio)hexylmalic acid (R08641, EC 4.2.1.170). Catalysed by 3-isopropylmalate/(R)-2-methylmalate dehydratase large subunit: leuC.
* 2-(7'-Methylthio)heptylmalic acid <=> 3-(7'-Methylthio)heptylmalic acid (R08645, EC 4.2.1.170). Catalysed by 3-isopropylmalate/(R)-2-methylmalate dehydratase large subunit: leuC.

[Modules complete in this genome]
* Valine/isoleucine biosynthesis, pyruvate => valine / 2-oxobutanoate => isoleucine (M00019)
* Citrate cycle, first carbon oxidation, oxaloacetate => 2-oxoglutarate (M00010)
* Citrate cycle, second carbon oxidation, 2-oxoglutarate => oxaloacetate (M00011)
* Leucine biosynthesis, 2-oxoisovalerate => 2-oxoisocaproate (M00432)
* Pyruvate oxidation, pyruvate => acetyl-CoA (M00307)
